Pathway: RNA degradation - Cupriavidus sp. KK10
KEGG pathway cuk03018
Organism: Cupriavidus sp. KK10 (Prokaryotes > Bacteria > Betaproteobacteria > Cupriavidus)
Derived from the reference map by orthology, which does not show that the pathway is active here.
Class: Genetic Information Processing > Folding, sorting and degradation

## Genes
KB879_28540: RNA pyrophosphohydrolase [K08311; EC 3.6.1.-]
KB879_24810: Rne/Rng family ribonuclease [K08300; EC 3.1.26.12]
eno (KB879_22705): phosphopyruvate hydratase [K01689; EC 4.2.1.11]
eno (KB879_05935): phosphopyruvate hydratase [K01689; EC 4.2.1.11]
eno (KB879_38475): phosphopyruvate hydratase [K01689; EC 4.2.1.11]
pnp (KB879_05200): polyribonucleotide nucleotidyltransferase [K00962; EC 2.7.7.8]
KB879_25505: DEAD/DEAH box helicase [K11927; EC 5.6.2.7]
KB879_03035: DEAD/DEAH box helicase [K11927; EC 5.6.2.7]
rnr (KB879_23650): ribonuclease R [K12573; EC 3.1.13.1]
recQ (KB879_29810): DNA helicase RecQ [K03654; EC 5.6.2.4]
rho (KB879_23890): transcription termination factor Rho [K03628]
dnaK (KB879_27860): molecular chaperone DnaK [K04043]
dnaK (KB879_34510): molecular chaperone DnaK [K04043]
groL (KB879_03780): chaperonin GroEL [K04077; EC 5.6.1.7]
groL (KB879_37910): chaperonin GroEL [K04077; EC 5.6.1.7]
groL (KB879_34515): chaperonin GroEL [K04077; EC 5.6.1.7]
hfq (KB879_23700): RNA chaperone Hfq [K03666]
KB879_17000: RNA chaperone Hfq [K03666]
ppk1 (KB879_24085): polyphosphate kinase 1 [K00937; EC 2.7.4.1]
ppk1 (KB879_09880): polyphosphate kinase 1 [K00937; EC 2.7.4.1]
ppk1 (KB879_34680): polyphosphate kinase 1 [K00937; EC 2.7.4.1]
ppk2 (KB879_01290): polyphosphate kinase 2 [K22468; EC 2.7.4.34]
ppk2 (KB879_04950): polyphosphate kinase 2 [K22468; EC 2.7.4.34]
ppk2 (KB879_06560): polyphosphate kinase 2 [K22468; EC 2.7.4.34]
ppk2 (KB879_31635): polyphosphate kinase 2 [K22468; EC 2.7.4.34]
pcnB (KB879_27820): polynucleotide adenylyltransferase PcnB [K00970; EC 2.7.7.19]
